EMBL GEMs Clostridium aceticum DSM 1496: Arginine and proline metabolism
Organism: Clostridium aceticum DSM 1496
29 reactions and 28 genes.
The model file names no subsystems; reactions are grouped by the subsystem or pathway that their identifiers have in BiGG, VMH, KEGG or MetaCyc, so a group may be only a fragment of its pathway.

1. Acetylornithine deacetylase (ACODA), EC 3.5.1.16
   N2-Acetyl-L-ornithine + H2O => Acetate + Ornithine  (cytosol)

2. Ornithine carbamoyltransferase (OCBT), EC 2.1.3.3
   Carbamoyl phosphate + Ornithine <=> L-Citrulline + H+ + Phosphate  (cytosol)
   Genes: WP_044825490.1

3. Argininosuccinate synthase (ARGSS), EC 6.3.4.5
   L-Aspartate + ATP + L-Citrulline => AMP + N(omega)-(L-Arginino)succinate + H+ + Diphosphate  (cytosol)
   Genes: WP_044826451.1

4. Argininosuccinate lyase (ARGSL), EC 4.3.2.1
   N(omega)-(L-Arginino)succinate <=> L-Arginine + Fumarate  (cytosol)
   Genes: WP_044825525.1

5. Arginine decarboxylase (ARGDC), EC 4.1.1.19
   L-Arginine + H+ => Agmatine + CO2  (cytosol)
   Genes: WP_044824611.1 or WP_044825303.1

6. Agmatinase (AGMT), EC 3.5.3.11
   Agmatine + H2O => Putrescine + Urea  (cytosol)
   Genes: WP_052661198.1

7. Putrescine Transaminase (PTRCTA), EC 2.6.1.82
   2-Oxoglutarate + Putrescine => 4-Aminobutanal + L-Glutamate  (cytosol)
   Genes: WP_044824076.1 or WP_082058324.1

8. N-acetylglutamate synthase (ACGS), EC 2.3.1.1
   Acetyl-CoA + L-Glutamate => N-Acetyl-L-glutamate + CoA + H+  (cytosol)
   Genes: WP_044822996.1

9. Acetylglutamate kinase (ACGK), EC 2.7.2.8
   N-Acetyl-L-glutamate + ATP => N-Acetyl-L-glutamyl 5-phosphate + ADP  (cytosol)
   Genes: WP_044822995.1

10. N-acetyl-g-glutamyl-phosphate reductase (AGPR), EC 1.2.1.38
   N-Acetyl-L-glutamate 5-semialdehyde + NADP+ + Phosphate <=> N-Acetyl-L-glutamyl 5-phosphate + H+ + NADPH  (cytosol)
   Genes: WP_044822997.1

11. Acetylornithine transaminase (ACOTA), EC 2.6.1.11
   N2-Acetyl-L-ornithine + 2-Oxoglutarate <=> N-Acetyl-L-glutamate 5-semialdehyde + L-Glutamate  (cytosol)
   Genes: WP_082058065.1

12. Glutamate 5-kinase (GLU5K), EC 2.7.2.11
   ATP + L-Glutamate => ADP + L-Glutamate 5-phosphate  (cytosol)
   Genes: WP_044823275.1

13. Glutamate-5-semialdehyde dehydrogenase (G5SD), EC 1.2.1.41
   L-Glutamate 5-phosphate + H+ + NADPH => L-Glutamate 5-semialdehyde + NADP+ + Phosphate  (cytosol)
   Genes: WP_044823066.1

14. L-glutamate 5-semialdehyde dehydratase (spontaneous) (G5SADs)
   L-Glutamate 5-semialdehyde => 1-Pyrroline-5-carboxylate + H+ + H2O  (cytosol)
   Genes: none (spontaneous)

15. Pyrroline-5-carboxylate reductase (P5CR), EC 1.5.1.2
   1-Pyrroline-5-carboxylate + 2 H+ + NADPH => NADP+ + L-Proline  (cytosol)
   Genes: WP_044824779.1

16. Pyrroline-5-carboxylate reductase(nadh) (P5CRx), EC 1.5.99.8
   1-Pyrroline-5-carboxylate + 2 H+ + NADH => NAD+ + L-Proline  (cytosol)
   Genes: WP_044824779.1

17. 2-keto-4-methylthiobutyrate transamination (UNK3), EC 2.6.1.5, 2.6.1.57
   L-Glutamate + 2-keto-4-methylthiobutyrate => 2-Oxoglutarate + L-Methionine  (cytosol)
   Genes: WP_082058232.1

18. 4-aminobutyrate transaminase (ABTA), EC 2.6.1.19
   4-Aminobutanoate + 2-Oxoglutarate => L-Glutamate + Succinic semialdehyde  (cytosol)
   Genes: WP_044824076.1 or WP_082058065.1

19. Succinate-semialdehyde dehydrogenase (NAD) (SSALx), EC 1.2.1.24
   H2O + NAD+ + Succinic semialdehyde => 2 H+ + NADH + Succinate  (cytosol)
   Genes: WP_082058241.1

20. Ornithine transaminase (ORNTA), EC 2.6.1.13
   2-Oxoglutarate + Ornithine => L-Glutamate + L-Glutamate 5-semialdehyde  (cytosol)
   Genes: WP_082058065.1 or WP_082058324.1

21. Spermidine synthase (SPMS), EC 2.5.1.16
   S-Adenosylmethioninamine + Putrescine => 5-Methylthioadenosine + H+ + Spermidine  (cytosol)
   Genes: WP_052661197.1

22. Methylthioadenosine nucleosidase (MTAN), EC 3.2.2.9
   5-Methylthioadenosine + H2O => 5-Methylthio-D-ribose + Adenine  (cytosol)
   Genes: WP_044825124.1

23. 5-methylthioribose kinase (MTRK), EC 2.7.1.100
   5-Methylthio-D-ribose + ATP => ADP + H+ + 5-Methylthio-5-deoxy-D-ribose 1-phosphate  (cytosol)
   Genes: WP_044823250.1

24. 5-methylthioribose-1-phosphate isomerase (MTRI), EC 5.3.1.23
   5-Methylthio-5-deoxy-D-ribose 1-phosphate <=> 5-Methylthio-5-deoxy-D-ribulose 1-phosphate  (cytosol)
   Genes: WP_044823117.1

25. 5-Methylthio-5-deoxy-D-ribulose 1-phosphate dehydratase (MDRPD), EC 4.2.1.109
   5-Methylthio-5-deoxy-D-ribulose 1-phosphate => H2O + 2,3-diketo-5-methylthio-1-phosphopentane  (cytosol)

26. 2,3-diketo-5-methylthio-1-phosphopentane degradation reaction (DKMPPD)
   H2O + O2 + 2,3-diketo-5-methylthio-1-phosphopentane => Formate + 2 H+ + Phosphate + 2-keto-4-methylthiobutyrate  (cytosol)

27. Ornithine Decarboxylase (ORNDC), EC 4.1.1.17
   H+ + Ornithine => CO2 + Putrescine  (cytosol)
   Genes: WP_044825303.1

28. Adenosylmethionine decarboxylase (ADMDC), EC 4.1.1.50
   S-Adenosyl-L-methionine + H+ => S-Adenosylmethioninamine + CO2  (cytosol)
   Genes: WP_044824021.1 or WP_044826242.1

29. Carbamoyl-phosphate synthase (glutamine-hydrolysing) (CBPS), EC 6.3.5.5
   2 ATP + L-Glutamine + H2O + Bicarbonate => 2 ADP + Carbamoyl phosphate + L-Glutamate + 2 H+ + Phosphate  (cytosol)
   Genes: (WP_044822992.1 and WP_044822993.1) or (WP_044822993.1 and WP_044823598.1) or (WP_044824223.1 and WP_044824224.1)